Caprolactam degradation - Neorhizobium galegae bv. orientalis HAMBI 540
KEGG pathway ngg00930
Organism: Neorhizobium galegae bv. orientalis HAMBI 540 (Prokaryotes > Bacteria > Alphaproteobacteria > Neorhizobium)
Derived from the reference map by orthology, which does not show that the pathway is active here.
Class: Metabolism > Xenobiotics biodegradation and metabolism

## Reactions
epsilon-Caprolactone => 6-Hydroxyhexanoic acid. epsilon-Caprolactone + H2O <=> 6-Hydroxyhexanoic acid (R03751, EC 3.1.1.17). Catalysed by gluconolactonase: RG540_PA08060, RG540_PA13970.
5-Carboxy-2-pentenoyl-CoA => (3S)-3-Hydroxyadipyl-CoA. 5-Carboxy-2-pentenoyl-CoA + H2O <=> (3S)-3-Hydroxyadipyl-CoA (R06942, EC 4.2.1.17). Catalysed by enoyl-CoA hydratase: RG540_CH45370; 3-hydroxyacyl-CoA dehydrogenase / enoyl-CoA hydratase / 3-hydroxybutyryl-CoA epimerase: RG540_PA04880.
(3S)-3-Hydroxyadipyl-CoA => 3-Oxoadipyl-CoA. (3S)-3-Hydroxyadipyl-CoA + NAD+ <=> 3-Oxoadipyl-CoA + NADH + H+ (R06941, EC 1.1.1.35). Catalysed by 3-hydroxyacyl-CoA dehydrogenase / enoyl-CoA hydratase / 3-hydroxybutyryl-CoA epimerase: RG540_PA04880.
Cyclohexyl isocyanide => N-Cyclohexylformamide. N-Cyclohexylformamide <=> Cyclohexyl isocyanide + H2O (R05771, EC 4.2.1.103). Catalysed by cyclohexyl-isocyanide hydratase: RG540_CH10970.
